SRR9222089.asm1 (Gibbons-Lab/2021_microbiome_course_data): Aromatic Compound degradation
Organism: an organism or community that the file does not name
6 reactions and 5 genes.
The model file names no subsystems; reactions are grouped by the subsystem or pathway that their identifiers have in BiGG, VMH, KEGG or MetaCyc, so a group may be only a fragment of its pathway.

1. Benzaldehyde dehydrogenase, EC 1.2.1.28, 1.2.1.29
   Benzaldehyde + H2O + NAD+ <-> Benzoate + 2 H+ + NADH  (cytosol)
   Genes: k141_578_84

2. Benzoate CoA ligase, EC 6.2.1.25
   ATP + Benzoate + CoA + 4 H+ -> AMP + Benzoyl-CoA + Diphosphate  (cytosol)
   Genes: k141_350_191

3. Benzoylsuccinyl-CoA thiolase
   CoA + 4 H+ + O-Succinylbenzoyl-CoA <-> Benzoyl-CoA + Succinyl-CoA  (cytosol)

4. Benzylsuccinate synthase, EC 4.1.99.11
   Fumarate + Toluene <-> Benzylsuccinate  (cytosol)
   Genes: k141_349_51 and k141_349_52

5. 2-[hydroxy(phenyl)methyl]-succinyl-CoA dehydrogenase
   (Hydroxymethylphenyl)succinyl-CoA + NAD+ <-> H+ + NADH + O-Succinylbenzoyl-CoA  (cytosol)
   Genes: k141_448_73

6. 4-hydroxybenzaldehyde dehydrogenase, EC 1.2.1.28, 1.2.1.64
   4-Hydroxybenzaldehyde + H2O + NAD+ <-> 4-Hydroxybenzoate + 2 H+ + NADH  (cytosol)
   Genes: k141_578_84

Genes: k141_350_191, k141_578_84, k141_349_51, k141_349_52, k141_448_73